Path2Models BMID000000140568: Methane metabolism
Organism: Synechococcus sp. (strain RCC307)
18 reactions and 21 genes.
The model assigns no subsystems; reactions are grouped by the KEGG pathway of their KEGG reaction, so a group may be only a fragment of its pathway. Arrows are two-way because the pipeline did not curate directions.

1. D-fructose-1,6-bisphosphate D-glyceraldehyde-3-phosphate-lyase (glycerone-phosphate-forming) (MNXR2184_i), EC 4.1.2.13
   D-fructofuranose 1,6-bisphosphate(4-) ⇌ D-glyceraldehyde 3-phosphate + glycerone phosphate  (intracellular)
   Genes: SynRCC307_1493 or SynRCC307_2020

2. D-Fructose-1,6-bisphosphate 1-phosphohydrolase (MNXR39683_i), EC 3.1.3.11
   H2O + D-fructofuranose 1,6-bisphosphate(4-) ⇌ beta-D-fructofuranose 6-phosphate(2-) + phosphate  (intracellular)
   Genes: SynRCC307_1255

3. ATP:D-fructose-6-phosphate 1-phosphotransferase (MNXR39694_i), EC 2.7.1.11
   H(+) + D-fructofuranose 1,6-bisphosphate(4-) + ADP ⇌ ATP + beta-D-fructofuranose 6-phosphate(2-)  (intracellular)
   Genes: SynRCC307_1255

4. Acetate:CoA ligase (AMP-forming) (MNXR453_i), EC 6.2.1.1
   diphosphate(3-) + AMP + acetyl-CoA(4-) ⇌ CoA + acetate + ATP  (intracellular)
   Genes: SynRCC307_1345

5. 3-Phospho-D-glycerate:NAD+ 2-oxidoreductase (MNXR4184_i), EC 1.1.1.95
   H(+) + NADH(2-) + 3-phospho-hydroxypyruvate ⇌ 3-phospho-D-glycerate + NAD(+)  (intracellular)
   Genes: SynRCC307_1844

6. 2-Phospho-D-glycerate 2,3-phosphomutase (MNXR4195_i), EC 5.4.2.1, 5.4.2.4
   3-phospho-D-glycerate ⇌ 2-phospho-D-glycerate  (intracellular)
   Genes: SynRCC307_0755 or SynRCC307_0867 or SynRCC307_1857

7. 2-phospho-D-glycerate hydro-lyase (phosphoenolpyruvate-forming) (MNXR1898_i), EC 4.2.1.11
   H2O + phosphoenolpyruvate ⇌ 2-phospho-D-glycerate  (intracellular)
   Genes: SynRCC307_2363

8. methanol:NAD+ oxidoreductase (MNXR640_i), EC 1.1.1.244
   H(+) + NADH(2-) + formaldehyde ⇌ methanol + NAD(+)  (intracellular)
   Genes: SynRCC307_1434

9. Methanol:oxygen oxidereductase (MNXR10335_i), EC 1.1.3.13
   hydrogen peroxide + formaldehyde ⇌ methanol + dioxygen  (intracellular)
   Genes: SynRCC307_1434

10. methanol:ferricytochrome-c oxidoreductase (MNXR14745_i), EC 1.1.2.7
   2 H(+) + 2 ferrocytochrome c + formaldehyde ⇌ methanol + 2 ferricytochrome c  (intracellular)
   Genes: SynRCC307_1434

11. phosphate:oxaloacetate carboxy-lyase (adding phosphate;phosphoenolpyruvate-forming) (MNXR4381_i), EC 4.1.1.31
   H(+) + oxaloacetate + phosphate ⇌ CO(2) + H2O + phosphoenolpyruvate  (intracellular)
   Genes: SynRCC307_2090

12. pyruvate:ferredoxin 2-oxidoreductase (CoA-acetylating) (MNXR56605_i), EC 1.2.7.-, 1.2.7.1
   H(+) + CO(2) + reduced ferredoxin + acetyl-CoA(4-) ⇌ CoA + oxidized ferredoxin + pyruvate  (intracellular)
   Genes: SynRCC307_0615 or SynRCC307_1312 or SynRCC307_1706 or SynRCC307_1794

13. ATP:pyruvate,water phosphotransferase (MNXR4414_i), EC 2.7.9.2
   H2O + pyruvate + ATP ⇌ 2 H(+) + AMP + phosphoenolpyruvate + phosphate  (intracellular)
   Genes: SynRCC307_1399

14. Hydrogen:Coenzyme F420 oxidoreductase (MNXR55332_i), EC 1.12.98.1
   H(+) + reduced coenzyme F420 ⇌ H(+) + coenzyme gamma-F420-2(4-) + H2  (intracellular)
   Genes: SynRCC307_0774

15. (R)-2-phospho-3-sulfolactate phosphohydrolase (MNXR4481_i), EC 3.1.3.71
   (2R)-2-O-phosphonato-3-sulfonatolactate(4-) + H2O ⇌ (R)-3-sulfolactate + phosphate  (intracellular)
   Genes: SynRCC307_1155

16. L-Serine:glyoxylate aminotransferase (MNXR5465_i), EC 2.6.1.45
   L-serine + glyoxylate ⇌ glycine + 3-hydroxypyruvate  (intracellular)
   Genes: SynRCC307_1294 or SynRCC307_2328

17. 5,10-Methylenetetrahydrofolate:glycine hydroxymethyltransferase (MNXR2619_i), EC 2.1.2.1
   (6R)-5,10-methylenetetrahydrofolate + H2O + glycine ⇌ L-serine + (6S)-5,6,7,8-tetrahydrofolate  (intracellular)
   Genes: SynRCC307_2328 or SynRCC307_2437

18. 5,10-methylenetetrahydromethanopterin:glycine hydroxymethyltransferase (MNXR18595_i), EC 2.1.2.-, 2.1.2.1
   H2O + glycine + 5,10-methylenetetrahydromethanopterin(3-) ⇌ L-serine + 5,6,7,8-tetrahydromethanopterin(3-)  (intracellular)
   Genes: SynRCC307_2328

Genes: SynRCC307_1493, SynRCC307_2020, SynRCC307_2363, SynRCC307_0755, SynRCC307_0867, SynRCC307_1857, SynRCC307_1255, SynRCC307_1345, SynRCC307_1294, SynRCC307_2328, SynRCC307_1844, SynRCC307_2437, SynRCC307_2090, SynRCC307_0774, SynRCC307_1155, SynRCC307_1434, SynRCC307_0615, SynRCC307_1312, SynRCC307_1706, SynRCC307_1794, SynRCC307_1399